Prokaryote_Universal (emmamglass/reconstructor): sucrose degradation II (sucrose synthase)
Organism: an organism or community that the file does not name
4 reactions.
The model file names no subsystems; reactions are grouped by the subsystem or pathway that their identifiers have in BiGG, VMH, KEGG or MetaCyc, so a group may be only a fragment of its pathway.

1. Udp-Glucose-Fructose Glucosyltransferase (rxn27256_c), EC 2.4.1.13
   UDP-GLUCOSE + FRUCTOSE ⇌ UDP + Sucrose  (cytosol)

2. Udp-Glucose-Fructose Glucosyltransferase (rxn29003_c), EC 2.4.1.13
   UDP-GLUCOSE + FRUCTOSE ⇌ UDP + Sucrose  (cytosol)

3. Sucrose-Udp Glucosyltransferase (rxn37266_c), EC 2.4.1.13
   UDP-glucose + FRUCTOSE ⇌ UDP + Sucrose  (cytosol)

4. Udp-Glucose-Fructose Glucosyltransferase (rxn37645_c), EC 2.4.1.13
   UDP-glucose + FRUCTOSE ⇌ UDP + Sucrose  (cytosol)